One subsystem of GCA_001025215.1 (dienerlab/2026_strain_course), a genome-scale metabolic model of an organism or community that the file does not name: 3 reactions and 1 gene.

reaction | equation | compartment | EC | gene rule | PMID
ATP:D-fructose 6-phosphotransferase | ATP + D-Fructose => H+ + ADP + D-fructose-6-phosphate | cytosol | 2.7.1.1, 2.7.1.2 | AP012330_1_1064 | -
ATP:D-fructose 6-phosphotransferase | ATP + D-Fructose => H+ + ADP + 6-O-phosphonato-beta-D-fructofuranose | cytosol | 2.7.1.1, 2.7.1.2 | AP012330_1_1064 | -
ATP:D-fructose 6-phosphotransferase | ATP + FRUCTOSE => H+ + ADP + 6-O-phosphonato-beta-D-fructofuranose | cytosol | 2.7.1.1, 2.7.1.2 | AP012330_1_1064 | -

Subsystem: sucrose degradation I (sucrose phosphotransferase)